One subsystem of Generic genome-scale metabolic model of Homo sapiens (QuantitativeBiology/ai-hackathon-humangem), a genome-scale metabolic model of Homo sapiens: 16 reactions and 18 genes.

- 3-hydroxypropionyl-CoA + H2O -> CoA + H+ + hydracrylate in the cytosol. 3-hydroxyisobutyryl-CoA hydrolase (EC 3.1.2.4), encoded by HIBCH. PMID 8824301. KEGG R03158; MetaNetX MNXR190438.
- 3-amino-propanal + H2O + NAD+ -> beta-alanine + 2 H+ + NADH in the mitochondria. Beta-Aminopropion Aldehyde:NAD+ Oxidoreductase, Mitochondrial (EC 1.2.1.88), encoded by ALDH2 or ALDH1B1. Rhea 30695; KEGG R00904; MetaNetX MNXR152952.
- 3-oxopropanoate + glutamate <-> AKG + beta-alanine in the mitochondria. beta-alanine:2-oxoglutarate aminotransferase (EC 2.6.1.55, 2.6.1.19), encoded by ABAT. PMID 10447691, 23842, 3113494, 3132542, 4154214, 4719123, 7851425. Rhea 30699; KEGG R00908; MetaNetX MNXR95862.
- acrylyl-CoA + H2O -> 3-hydroxypropionyl-CoA in the peroxisome. propenoyl-CoA hydrolase, peroxisomal (EC 4.2.1.17), encoded by EHHADH. PMID 8188243. Rhea 26518; KEGG R03045; MetaNetX MNXR188239.
- H2O + O2 + spermine -> 3-amino-propanal + H2O2 + spermidine in the cytosol. spermidine:oxygen oxidoreductase (spermidine-forming) (EC 1.5.3.17), encoded by SMOX. Rhea 25804; KEGG R09076; MetaNetX MNXR146094.
- 3-amino-propanal + H2O + NADP+ -> beta-alanine + 2 H+ + NADPH in the cytosol. aldehyde dehydrogenase (NAD(+)) (3-amino-propanal) (EC 1.2.1.3), encoded by ALDH3A2 or ALDH2 or ALDH1B1 or ALDH9A1 or ALDH7A1. MetaNetX MNXR176911.
- ATP + beta-alanine + histidine -> AMP + carnosine + H+ + PPi in the cytosol. L-histidine:beta-alanine ligase (ADP-forming) (EC 6.3.2.11), encoded by CARNS1. PMID 448355, 487087. Rhea 19297; KEGG R01164; MetaNetX MNXR146768.
- carnosine + H2O -> beta-alanine + histidine in the cytosol. Nalpha-(beta-alanyl)-L-histidine hydrolase (EC 3.4.13.18, 3.4.13.20), encoded by CNDP2 or CNDP1. PMID 2334521, 4026801. Rhea 59360; KEGG R01166; MetaNetX MNXR145207.
- 3-amino-propanal + H2O + NAD+ -> beta-alanine + 2 H+ + NADH in the cytosol. aldehyde dehydrogenase (NAD(+)) (3-amino-propanal) (EC 1.2.1.3), encoded by ALDH3A2 or ALDH2 or ALDH1B1 or ALDH9A1 or ALDH7A1. Rhea 30695; KEGG R00904; MetaNetX MNXR152952.
- H2O + O2 + spermidine -> 1,3-diaminopropane + 4-aminobutanal + H2O2 in the cytosol. spermidine:(acceptor) oxidoreductase, no gene assigned. Rhea 25820; KEGG R01914; MetaNetX MNXR104481.
- 1,3-diaminopropane + H2O + O2 -> 3-amino-propanal + H+ + H2O2 + NH3 in the cytosol. primary-amine oxidase (1,3-diaminopropane) (EC 1.4.3.21, 1.4.3.22), encoded by AOC1 or AOC3 or AOC2. PMID 15035803, 8920635, 9653080. Rhea 30895; KEGG R03139; MetaNetX MNXR94687.
- 4-aminobutanal + H2O + NAD+ -> 4-aminobutyrate + 2 H+ + NADH in the cytosol. 4-aminobutanal:NAD+ 1-oxidoreductase (EC 1.2.1.19), encoded by ALDH9A1. Rhea 19105; KEGG R02549; MetaNetX MNXR95191.
- aspartate + H+ -> beta-alanine + CO2 in the cytosol. L-aspartate 1-carboxy-lyase (beta-alanine-forming) (EC 4.1.1.11, 4.1.1.15), encoded by GAD2. PMID 10411630, 12887686, 1516767, 2878977, 6387051, 6707648. Rhea 19497; KEGG R00489; MetaNetX MNXR96077.
- 3-ureidopropionate + H+ + H2O -> beta-alanine + CO2 + NH3 in the cytosol. 3-ureidopropanoate amidohydrolase (EC 3.5.1.6), encoded by UPB1. PMID 10542323, 15638804, 3678231. Rhea 11184; KEGG R00905; MetaNetX MNXR96347.
- 4-aminobutanal + H2O + NAD+ -> 4-aminobutyrate + 2 H+ + NADH in the mitochondria. 4-aminobutanal:NAD+ 1-oxidoreductase (EC 1.2.1.3, 1.2.1.19), encoded by ALDH3A2 or ALDH2 or ALDH1B1 or ALDH9A1 or ALDH7A1. PMID 2925663, 8155713, 8269919, 8786138, 9417993. Rhea 19105; KEGG R02549; MetaNetX MNXR95191.
- acrylyl-CoA + H2O <-> 3-hydroxypropionyl-CoA in the mitochondria. 3-Hydroxypropionyl-CoA hydro-lyase (EC 4.2.1.17), encoded by ECHS1. PMID 10671535. Rhea 26518; KEGG R03045; MetaNetX MNXR188239.

Subsystem: Beta-alanine metabolism